Pathway: Aminobenzoate degradation - Streptococcus suis T15
KEGG pathway ssui00627
Organism: Streptococcus suis T15 (Prokaryotes > Bacteria > Bacilli > Streptococcus)
Projected from a reference pathway through KEGG orthologs, so not all of it need apply to this organism.
Class: Metabolism > Xenobiotics biodegradation and metabolism

[Reactions]
- Benzoyl phosphate => Benzoate. Benzoyl phosphate + H2O <=> Benzoate + Orthophosphate (R01421, EC 3.6.1.7). Catalysed by acylphosphatase: acyP (T15_1780).
- Benzamide => Benzoate. Benzamide + H2O <=> Benzoate + Ammonia (R05590, EC 3.5.1.4). Catalysed by amidase: amiE (T15_0307).

[Compounds on the reference map, across all species]
Catechol; Anthranilate; Phenol; 4-Hydroxybenzoate; Benzoate; 2,3-Dihydroxybenzoate; 3,4-Dihydroxybenzoate; Benzaldehyde; Aniline; p-Benzoquinone; Benzoyl-CoA; Hydroquinone; 4-Aminobenzoate; 3-Hydroxyanthranilate; 4-Hydroxybenzaldehyde; 4-Hydroxy-3-methoxy-benzaldehyde; 4-Nitrophenol; Crotonoyl-CoA; 1,2,3-Trihydroxybenzene; (S)-3-Hydroxybutanoyl-CoA; Gallate; o-Methoxyphenol; (R)-Mandelate; (S)-Mandelate; 2-Aminophenol; alpha-Oxo-benzeneacetic acid; Phloroglucinol; 2-Maleylacetate; 4-Nitrocatechol; Anthraniloyl-CoA; 4-Hydroxyaniline; Hydroxylaminobenzene; Phenolic phosphate; Benzene-1,2,4-triol; 4-Hydroxybenzoyl-CoA; (S)-4-Hydroxymandelate; 4-Nitrophenyl phosphate; 4-Hydroxyphenylglyoxylate; 2-Pyrone-4,6-dicarboxylate; 2-Aminomuconate semialdehyde; (1E)-4-Oxobut-1-ene-1,2,4-tricarboxylate; 4-Carboxy-2-hydroxymuconate semialdehyde; 2-Amino-5-oxocyclohex-1-enecarbonyl-CoA; 3-O-Methylgallate; Benzoyl phosphate; Vanillyl alcohol; 4-Aminobenzenesulfonate; Terephthalate; Parathion; Aminoparathion; Paraoxon; Diethylthiophosphoric acid; Diethylphosphoric acid; Vanillate; 4-Carboxy-4'-sulfoazobenzene; 4-Sulfocatechol; 3-Sulfomuconate; 4-Sulfolactone; Dihydrophloroglucinol; Nitrobenzene; Nitrosobenzene; 2-Hydroxy-1,4-benzoquinone; (R)-Mandelamide; 1,4-Cyclohexanedione; Benzonitrile; Benzamide; Syringic acid; 3-Nitrophenol; 3-Hydroxyaminophenol; Aminohydroquinone; Phenylboronic acid; o-Nitrobenzoate; o-Hydroxylaminobenzoate; Cyclopropanecarboxylate; Cyclopropanecarboxyl-CoA; 3-Hydroxy-5-oxohexanoate; 3-Hydroxy-5-oxohexanoyl-CoA; Thiobenzamide; Thiobenzamide S-oxide; Thiobenzamide S,S-dioxide; 5-Carboxyvanillic acid; 4-Carboxy-2-hydroxy-6-methoxy-6-oxohexa-2,4-dienoate; 5,5'-Dehydrodivanillate; 2,2',3-Trihydroxy-3'-methoxy-5,5'-dicarboxybiphenyl; 4-[2-(5-Carboxy-2-hydroxy-3-methoxyphenyl)-2-oxoethylidene]-2-hydroxy-2-pentenedioate; 4-Aminocatechol; 4-Nitrobenzoate; 4-Hydroxylaminobenzoate

[Related pathways]
- Benzoate degradation; Tryptophan metabolism
